A KEGG organism pathway
Organism: Marinobacter sp. MMG032 (Prokaryotes > Bacteria > other Gammaproteobacteria > Marinobacter)
Genes are placed on KEGG's reference pathway by orthology. The organism may not use every step.
Only part of this genome's gene assignments is listed here.

[Reaction sequence 1]
Step 1: D-Erythrose 4-phosphate <=> 4-Phospho-D-erythronate. D-Erythrose 4-phosphate + NAD+ + H2O <=> 4-Phospho-D-erythronate + NADH + H+ (R01825, EC 1.2.1.72). Catalysed by D-erythrose 4-phosphate dehydrogenase: gap (ABNF92_14705).
Step 2: 4-Phospho-D-erythronate <=> 2-Oxo-3-hydroxy-4-phosphobutanoate. 4-Phospho-D-erythronate + NAD+ <=> 2-Oxo-3-hydroxy-4-phosphobutanoate + NADH + H+ (R04210, EC 1.1.1.290). Catalysed by erythronate-4-phosphate dehydrogenase: pdxB (ABNF92_18805).
Step 3: 2-Oxo-3-hydroxy-4-phosphobutanoate <=> O-Phospho-4-hydroxy-L-threonine. O-Phospho-4-hydroxy-L-threonine + 2-Oxoglutarate <=> 2-Oxo-3-hydroxy-4-phosphobutanoate + L-Glutamate (R05085, EC 2.6.1.52). Catalysed by phosphoserine aminotransferase: serC (ABNF92_02575).
Step 4: O-Phospho-4-hydroxy-L-threonine => 2-Amino-3-oxo-4-phosphonooxybutyrate. O-Phospho-4-hydroxy-L-threonine + NAD+ <=> 2-Amino-3-oxo-4-phosphonooxybutyrate + NADH + H+ (R05681, EC 1.1.1.262). Catalysed by 4-hydroxythreonine-4-phosphate dehydrogenase: pdxA (ABNF92_12740).
Step 5: 2-Amino-3-oxo-4-phosphonooxybutyrate => 3-Amino-2-oxopropyl phosphate. 2-Amino-3-oxo-4-phosphonooxybutyrate <=> 3-Amino-2-oxopropyl phosphate + CO2 (R07406, EC 1.1.1.262). Catalysed by 4-hydroxythreonine-4-phosphate dehydrogenase: pdxA.
Step 6: 3-Amino-2-oxopropyl phosphate => Pyridoxine phosphate. 3-Amino-2-oxopropyl phosphate + 1-Deoxy-D-xylulose 5-phosphate <=> Pyridoxine phosphate + Orthophosphate + 2 H2O (R05838, EC 2.6.99.2). Catalysed by pyridoxine 5-phosphate synthase: pdxJ (ABNF92_05640).
Step 7: Pyridoxine phosphate => Pyridoxal phosphate. Pyridoxine phosphate + Oxygen <=> Hydrogen peroxide + Pyridoxal phosphate (R00278, EC 1.4.3.5). Catalysed by pyridoxamine 5'-phosphate oxidase: pdxH (ABNF92_10100).

[Further reactions]
O-Phospho-4-hydroxy-L-threonine => 4-Hydroxy-L-threonine. O-Phospho-4-hydroxy-L-threonine + H2O <=> 4-Hydroxy-L-threonine + Orthophosphate (R05086, EC 4.2.3.1). Catalysed by threonine synthase: thrC (ABNF92_05750).
Pyridoxine <=> Pyridoxal. Pyridoxine + Oxygen <=> Pyridoxal + Hydrogen peroxide (R01711, EC 1.4.3.5). Catalysed by pyridoxamine 5'-phosphate oxidase: pdxH.
Pyridoxamine phosphate => Pyridoxal phosphate. Pyridoxamine phosphate + H2O + Oxygen <=> Pyridoxal phosphate + Ammonia + Hydrogen peroxide (R00277, EC 1.4.3.5). Catalysed by pyridoxamine 5'-phosphate oxidase: pdxH.
Pyridoxamine <=> Pyridoxal. Pyridoxamine + H2O + Oxygen <=> Pyridoxal + Ammonia + Hydrogen peroxide (R01710, EC 1.4.3.5). Catalysed by pyridoxamine 5'-phosphate oxidase: pdxH.

This pathway is Vitamin B6 metabolism - Marinobacter sp. MMG032.
KEGG pathway mamm00750
Class: Metabolism > Metabolism of cofactors and vitamins

[Modules complete in this genome]
Pyridoxal phosphate biosynthesis, erythrose-4P => pyridoxal-P (M00124)
